Zeatin biosynthesis in Clostridium perfringens CPE str F4969
Subsystem of AGORA2 Clostridium perfringens CPE str F4969, a genome-scale metabolic model of Clostridium perfringens CPE str F4969, version 2.01. It holds 4 reactions and 5 genes.

1. 2-Isopentenyl-diphosphate:ATP delta2-isopentenyltransferase
   ATP + Dimethylallyl diphosphate + H+ <-> Isopentenyladenosine-5-triphosphate + Diphosphate  (cytosol)
   Genes: WP_004458392.1 or AC5_RS13995

2. O-Acetyl-L-serine acetate-lyase (adding N6-substituted adenine)
   O-Acetyl-L-serine + trans-Zeatin <-> Acetate + H+ + Lupinate  (cytosol)
   Genes: aroF

3. 2-Isopentenyl-diphosphate:ADP delta2-isopentenyltransferase
   ADP + Dimethylallyl diphosphate + H+ <-> Isopnetenyladenosine-5-diphosphate + Diphosphate  (cytosol)
   Genes: AC5_RS13995 or WP_004458392.1

4. 2-Isopentenyl-diphosphate:AMP delta2-isopentenyltransferase
   AMP + Dimethylallyl diphosphate + H+ <-> Isopentenyl-AMP + Diphosphate  (cytosol)
   Genes: WP_042262131.1 or WP_003455132.1

Genes: WP_004458392.1, AC5_RS13995, aroF, WP_042262131.1, WP_003455132.1